One subsystem of AGORA2 Lactobacillus salivarius CECT 5713, a genome-scale metabolic model of Lactobacillus salivarius CECT 5713, version 2.01: 21 reactions and 35 genes.
Reactions are grouped by the subsystem they have in other AGORA2 strains.

1. ATP:erythritol 4-phosphotransferase
   ATP + Erythritol <=> ADP + D-Erythritol 4-phosphate  (cytoplasm)
   Genes: WP_041822593.1 or HN6_RS00580

2. Fucokinase, EC 2.7.1.52
   ATP + L-fucose => ADP + L-Fucose 1-phosphate + H+  (cytoplasm)
   Genes: HN6_RS00860 or WP_003707131.1

3. mannitol-1-phosphate 5-dehydrogenase, EC 1.1.1.17
   D-Mannitol 1-phosphate + NAD+ <=> D-Fructose 6-phosphate + H+ + NADH  (cytoplasm)

4. ADP:D-fructose-6-phosphate 1-phosphotransferase
   ADP + D-Fructose 6-phosphate <=> AMP + D-Fructose 1,6-bisphosphate + H+  (cytoplasm)
   Genes: HN6_RS02315 or WP_014568216.1

5. ITP:D-fructose-6-phosphate 1-phosphotransferase
   D-Fructose 6-phosphate + ITP(3-) <=> D-Fructose 1,6-bisphosphate + H+ + IDP(3-)  (cytoplasm)
   Genes: WP_003699820.1 or HN6_RS02895 or WP_014568809.1 or HN6_RS08720

6. D-Fructose-6-phosphate D-erythrose-4-phosphate-lyase, EC 4.1.2.22
   D-Fructose 6-phosphate + phosphate => Acetyl phosphate + D-Erythrose 4-phosphate + H2O  (cytoplasm)
   Genes: HN6_RS08005 or HN6_RS10930

7. Mannose-6-Phosphate Isomerase, EC 5.3.1.8
   D-Mannose 6-phosphate <=> D-Fructose 6-phosphate  (cytoplasm)
   Genes: HN6_RS08570 or WP_014568791.1

8. sorbitol-6-phosphate dehydrogenase, EC 1.1.1.140
   NAD+ + D-Sorbitol 6-phosphate <=> D-Fructose 6-phosphate + H+ + NADH  (cytoplasm)
   Genes: HN6_RS10630 or WP_014573624.1 or HN6_RS10630 or WP_014573624.1

9. UTP:D-Fructose-6-Phosphate 1-Phosphotransferase
   D-Fructose 6-phosphate + UTP => D-Fructose 1,6-bisphosphate + H+ + UDP  (cytoplasm)
   Genes: HN6_RS08720 or WP_014568809.1 or WP_003699820.1 or HN6_RS02895

10. Alpha-galactosidase (EC 3.2.1.22)
   H2O + mannotriose (beta-1,4) <=> D-Galactose + Melibiose  (cytoplasm)
   Genes: HN6_RS05400 or WP_014568200.1 or WP_014568481.1 or HN6_RS02040

11. Phosphomannomutase, EC 5.4.2.8
   D-Mannose 1-phosphate <=> D-Mannose 6-phosphate  (cytoplasm)
   Genes: HN6_RS06245

12. L-rhamnose isomerase, EC 5.3.1.14
   L-Rhamnose <=> L-Rhamnulose  (cytoplasm)
   Genes: WP_011476557.1 or HN6_RS09825 or WP_011476557.1 or HN6_RS09825

13. rhamnulokinase, EC 2.7.1.5
   ATP + L-Rhamnulose => ADP + H+ + L-Rhamnulose 1-phosphate  (cytoplasm)
   Genes: WP_049770575.1 or HN6_RS09815

14. Rhamnulose-1-phosphate aldolase, EC 4.1.2.19
   L-Rhamnulose 1-phosphate <=> Dihydroxyacetone phosphate + (S)-lactaldehyde  (cytoplasm)
   Genes: HN6_RS09830 or WP_011476558.1 or HN6_RS10930 or HN6_RS08005

15. D-Fructose 1-Phosphate D-Glyceraldehyde-3-Phosphate-Lyase, EC 4.1.2.13
   D-Fructose 1-phosphate <=> Dihydroxyacetone phosphate + D-Glyceraldehyde  (cytoplasm)
   Genes: HN6_RS02240

16. Triokinase, EC 2.7.1.28
   ATP + D-Glyceraldehyde => ADP + Glyceraldehyde 3-phosphate + H+  (cytoplasm)
   Genes: WP_014568843.1 or HN6_RS09060

17. salicylaldehyde:NAD+ oxidoreductase
   H2O + NAD+ + Salicylaldehyde <=> 2 H+ + NADH + Salicylic acid, o-Hydroxybenzoic acid  (cytoplasm)
   Genes: HN6_RS01690 or asd [WP_003699652.1]

18. xylose isomerase, EC 5.3.1.5
   D-glucose <=> D-Fructose  (cytoplasm)
   Genes: WP_014568238.1 or HN6_RS02635

19. Hexokinase (D-Fructose:ATP), EC 2.7.1.1, 2.7.1.4
   ATP + D-Fructose => ADP + D-Fructose 6-phosphate + H+  (cytoplasm)

20. Ketohexokinase, EC 2.7.1.3
   ATP + D-Fructose => ADP + D-Fructose 1-phosphate + H+  (cytoplasm)
   Genes: HN6_RS08190

21. UTP:D-Tagatose 6-phosphate 1-phosphotransferase
   D-Tagatose 6-phosphate + UTP <=> H+ + D-Tagatose 1,6-biphosphate + UDP  (cytoplasm)
   Genes: WP_003699820.1 or HN6_RS02895 or HN6_RS08720 or WP_014568809.1

Subsystem: Fructose and mannose metabolism